AGORA2 Flavonifractor plautii ATCC 29863: Exchange/demand reaction
Organism: Flavonifractor plautii ATCC 29863
139 reactions and 118 genes.

reaction | equation | compartment | EC | gene rule | PMID
Demand for ATP, Cytosolic | ATP + H2O -> ADP + H+ + phosphate | cytosol | - | - | -
DNA replication | -> DNA replication | cytosol | - | (g.26645.CDS.3130 or g.26645.CDS.807 or g.26645.CDS.2598 or g.26645.CDS.1536 or g.26645.CDS.1282) and (g.26645.CDS.292 or g.26645.CDS.2048 or g.26645.CDS.1696) and g.26645.CDS.1866 and unknown genes and g.26645.CDS.2148 and g.26645.CDS.2547 and g.26645.CDS.2312 and g.26645.CDS.3388 and (g.26645.CDS.1709 or g.26645.CDS.3748) and unknown gene and g.26645.CDS.1603 and g.26645.CDS.702 and g.26645.CDS.770 and (g.26645.CDS.3339 or g.26645.CDS.1745 or g.26645.CDS.3252) and g.26645.CDS.1884 and unknown gene and (g.26645.CDS.2102 or g.26645.CDS.1186) and unknown gene and g.26645.CDS.410 and (g.26645.CDS.972 or g.26645.CDS.2839 or g.26645.CDS.1799) and (g.26645.CDS.832 or g.26645.CDS.3489) | -
Protein biosynthesis | -> Protein biosynthesis | cytosol | - | g.26645.CDS.3247 and g.26645.CDS.525 and g.26645.CDS.3595 and g.26645.CDS.3065 and g.26645.CDS.3481 and g.26645.CDS.3229 and g.26645.CDS.3407 and g.26645.CDS.3175 and g.26645.CDS.3650 and g.26645.CDS.1496 and unknown gene and g.26645.CDS.2197 and g.26645.CDS.1498 and g.26645.CDS.788 and g.26645.CDS.3143 and g.26645.CDS.2745 and g.26645.CDS.3709 and g.26645.CDS.2186 and g.26645.CDS.3152 and g.26645.CDS.3746 and g.26645.CDS.445 and g.26645.CDS.1224 and g.26645.CDS.3258 and g.26645.CDS.3410 and g.26645.CDS.3351 and g.26645.CDS.1707 and g.26645.CDS.247 and g.26645.CDS.785 and g.26645.CDS.3078 and g.26645.CDS.799 and g.26645.CDS.1547 and unknown gene and g.26645.CDS.3524 and g.26645.CDS.3643 and g.26645.CDS.1833 and g.26645.CDS.3045 and g.26645.CDS.3528 and g.26645.CDS.3332 and g.26645.CDS.1869 and g.26645.CDS.3601 and g.26645.CDS.3253 and g.26645.CDS.3349 and g.26645.CDS.3051 and g.26645.CDS.3381 and g.26645.CDS.1573 and g.26645.CDS.3365 and g.26645.CDS.262 and g.26645.CDS.1522 and g.26645.CDS.921 and g.26645.CDS.1691 and (g.26645.CDS.1445 or g.26645.CDS.1779) and g.26645.CDS.1664 and g.26645.CDS.3019 and g.26645.CDS.1334 and g.26645.CDS.3071 and g.26645.CDS.764 and g.26645.CDS.3382 and g.26645.CDS.3366 and g.26645.CDS.3218 and g.26645.CDS.3663 and g.26645.CDS.609 and g.26645.CDS.1385 and unknown gene and g.26645.CDS.3738 and g.26645.CDS.155 and g.26645.CDS.923 and g.26645.CDS.3515 and g.26645.CDS.3759 and g.26645.CDS.1703 and g.26645.CDS.817 and g.26645.CDS.3314 and g.26645.CDS.1091 and g.26645.CDS.177 and g.26645.CDS.2976 and g.26645.CDS.1036 and g.26645.CDS.604 and g.26645.CDS.1821 | -
RNA transcription | -> RNA transcription | cytosol | - | g.26645.CDS.3274 and g.26645.CDS.1834 and g.26645.CDS.1126 and g.26645.CDS.1354 and g.26645.CDS.3596 and g.26645.CDS.3549 and g.26645.CDS.3698 and g.26645.CDS.3477 and g.26645.CDS.3485 and g.26645.CDS.3579 and unknown gene and (g.26645.CDS.3552 or g.26645.CDS.365) and g.26645.CDS.3383 | -
Boundary reactions, cytosol, leaves the system: 5-deoxyribose; 5-Methylthio-D-ribose; Sodium; L-homocysteine; teichuronic acid (GlcA + GalNac, 45 repeating unit).
Boundary reactions, cytosol, both ways: 4,5-dihydroxy-2,3-pentanedione; Produced biomass; Peptidoglycan polymer (n-1 subunits).
Boundary reactions, extracellular space, both ways: 1,2-Diacyl-sn-glycerol (dioctadecanoyl, n-C18:0); 12-Dehydrocholate; meso-2,6-Diaminoheptanedioate; 3-methyl-2-oxopentanoate; 4-Aminobenzoate; 4-Amino-5-hydroxymethyl-2-methylpyrimidine; L-cysteate(1-); Acetate; Acetoacetate; Acetaldehyde; Adenosylcobalamin; L-alanine; L-alanyl-L-aspartate; L-alanyl-L-glutamine; L-alanyl-L-glutamate; L-alanylglycine; L-alanyl-L-histidine; L-alanyl-L-leucine; L-alanyl-L-threonine; Allantoin; L-arabinose; L-arginine; Arsenobetaine; (R)-3-hydroxybutyrate; Biotin; Butyrate; butanesulfonate; calcium(2+); Cob(I)alamin; Cob(II)alamin; Cadmium; L-cysteinylglycine; Cholate; Citrate; Chloride; Carbon dioxide; Co2+; cytosine; crotonobetaine; Cu2+; Gemcitabine; 2,2-Difluorodeoxyuridine; 2-deoxy-D-ribose; Ethanolamine; ethanesulfonate; Ethanol; Fe2+; Fe3+; Ferrichrome; Folate; Formate; D-Fructose; Fumarate; gamma-butyrobetaine; D-glucose; L-glutamate; Glycyl-L-asparagine; Glycyl-L-aspartate; glycine betaine; Glycerol 3-phosphate; Gly-Cys; Glycyl-L-glutamine; Glycyl-L-glutamate; Glycylleucine; Glycyl-L-methionine; Glycylphenylalanine; Glycylproline; Glycyl-L-tyrosine; Guanine; proton; Water; hexanesulfonate; Hg2+; Hypoxanthine; L-isoleucine; Isethionic acid; potassium; L-leucine; Maltose; Maltohexaose; maltotriose; D-Methionine; L-methionine; L-methionyl-L-alanine; L-Methionine Sulfoxide; magnesium; Mn2+; 3-(n-Morpholino)Propanesulfonic Acid; Menaquinone 7; methanesulfonate; Sodium; Nicotinate; Ammonium; Nitrate; O2; octadecanoate (n-C18:0); Ornithine; Lead; L-phenylalanine; Protoheme; hydrogenphosphate; (R)-Pantothenate; Diphosphate; L-proline; Putrescine; Pyridoxamine; Pyridoxal; Pyridoxine; Ubiquinone-8; R406; R788 (Fostamatinib); D-ribose; Riboflavin; Siroheme; sulfate; Spermidine; Succinate; Sucrose; sulfoacetate; Taurine; Thiamin; L-tryptophan; L-tyrosine; uracil; L-valine; Xanthine; Zinc.